# Cardiolipin Biosynthesis CL(8:0/12:0/a-17:0/23:0) (SMP0668285)

Organism: Rattus norvegicus
Category: Metabolite Pathway / Metabolic
Propagated by homology from SMP0227287

## Summary
Cardiolipin (CL) is an important component of the inner mitochondrial membrane where it constitutes about 20% of the total lipid composition. It is essential for the optimal function of numerous enzymes that are involved in mitochondrial energy metabolism (Wikipedia). Cardiolipin biosynthesis occurs mainly in the mitochondria, but there also exists an alternative synthesis route for CDP-diacylglycerol that takes place in the endoplasmic reticulum. This second route may supplement this pathway. All membrane-localized enzymes are coloured dark green in the image. First, dihydroxyacetone phosphate (or glycerone phosphate) from glycolysis is used by the cytosolic enzyme glycerol-3-phosphate dehydrogenase [NAD(+)] to synthesize sn-glycerol 3-phosphate. Second, the mitochondrial outer membrane enzyme glycerol-3-phosphate acyltransferase esterifies an acyl-group to the sn-1 position of sn-glycerol 3-phosphate to form 1-acyl-sn-glycerol 3-phosphate (lysophosphatidic acid or LPA). Third, the enzyme 1-acyl-sn-glycerol-3-phosphate acyltransferase converts LPA into phosphatidic acid (PA or 1,2-diacyl-sn-glycerol 3-phosphate) by esterifying an acyl-group to the sn-2 position of the glycerol backbone. PA is then transferred to the inner mitochondrial membrane to continue cardiolipin synthesis. Fourth, magnesium-dependent phosphatidate cytidylyltransferase catalyzes the conversion of PA into CDP-diacylglycerol. Fifth, CDP-diacylglycerol--glycerol-3-phosphate 3-phosphatidyltransferase synthesizes phosphatidylglycerophosphate (PGP). Sixth, phosphatidylglycerophosphatase and protein-tyrosine phosphatase dephosphorylates PGP to form phosphatidylglycerol (PG). Last, cardiolipin synthase catalyzes the synthesis of cardiolipin by transferring a phosphatidyl group from a second CDP-diacylglycerol to PG. It requires a divalent metal cation cofactor.

## References
PMID 15057822, PMID 22673903, PMID 15489334, PMID 15632090